allOutput (diCenzo-GC/S_meliloti_pSymA_swapping): Glutathione metabolism
Organism: an organism or community that the file does not name
6 reactions and 11 genes.
The model file names no subsystems; reactions are grouped by the subsystem or pathway that their identifiers have in BiGG, VMH, KEGG or MetaCyc, so a group may be only a fragment of its pathway.

- ATP + 2 H2O + 5-Oxoproline → H+ + ADP + Phosphate + L-Glutamate in the cytosol. 5-Oxoproline amidohydrolase (ATP-hydrolysing) (EC 3.5.2.9), encoded by smb20023.
- ATP + L-Cysteine + L-Glutamate → H+ + ADP + Phosphate + gamma-Glutamylcysteine in the cytosol. L-Glutamate:L-cysteine gamma-ligase (ADP-forming) (EC 6.3.2.2), encoded by smc00825.
- Glycine + ATP + gamma-Glutamylcysteine → H+ + ADP + Phosphate + GSH in the cytosol. gamma-L-Glutamyl-L-cysteine:glycine ligase (ADP-forming) (EC 6.3.2.3), encoded by smc00419.
- H2O + GSH ⇌ L-Glutamate + Cys-Gly in the cytosol. glutathione hydralase (periplasmic) (EC 2.3.2.2, 3.4.19.13), encoded by smb20585.
- H2O + Cys-Gly ⇌ Glycine + L-Cysteine in the cytosol. membrane alanyl aminopeptidase (EC 3.4.11.1, 3.4.11.2, 3.4.11.23), encoded by smc02825 or sma1473 or smc02370 or (smb21002 or smc00298) or smc00585.
- NADP + 2 GSH ⇌ H+ + NADPH + Oxidized glutathione in the cytosol. glutathione:NADP+ oxidoreductase (EC 1.6.4.2, 1.8.1.7), encoded by smc00154.

Genes: smc02825, sma1473, smc02370, smb21002, smc00298, smc00585, smc00825, smb20585, smc00154, smb20023, smc00419